De Novo Triacylglycerol Biosynthesis TG(22:0/a-13:0/a-25:0) (SMP0106210, PW107251)

Organism: Rattus norvegicus
Category: Metabolic

Reactions
1. NADH + Dihydroxyacetone phosphate + Hydrogen Ion => NAD + Glycerol 3-phosphate; catalysed by Glycerol-3-phosphate dehydrogenase [NAD(+)], cytoplasmic (Gpd1l)
2. Docosanoyl-CoA + Glycerol 3-phosphate => Coenzyme A + LPA(22:0/0:0); catalysed by Glycerol-3-phosphate acyltransferase 2, mitochondrial (Gpat2)
3. Transport: LPA(22:0/0:0) [Mitochondrial Outer Membrane] => LPA(22:0/0:0) [Endoplasmic Reticulum Membrane]
4. Anteisotridecanoyl-CoA + LPA(22:0/0:0) => Coenzyme A + PA(22:0/a-13:0); catalysed by 1-acylglycerol-3-phosphate O-acyltransferase 1
5. PA(22:0/a-13:0) + Water => Phosphate + DG(22:0/a-13:0/0:0); catalysed by Lipin 2
6. Anteisopentacosanoyl-CoA + DG(22:0/a-13:0/0:0) => Coenzyme A + TG(22:0/a-13:0/a-25:0); catalysed by Diacylglycerol O-acyltransferase (Dgat1)

Linked pathways
Glycolysis via Dihydroxyacetone phosphate

Proteins
Glycerol-3-phosphate dehydrogenase [NAD(+)] (Gpd1l, D3ZAP9); Glycerol-3-phosphate acyltransferase 2, mitochondrial (Gpat2, D3ZI76); 1-acylglycerol-3-phosphate O-acyltransferase 1; Lipin 2; Diacylglycerol O-acyltransferase 1 (Dgat1, Q9ERM3)

Metabolites
Anteisopentacosanoyl-CoA; Anteisotridecanoyl-CoA; Coenzyme A; DG(22:0/a-13:0/0:0); Dihydroxyacetone phosphate; Docosanoyl-CoA; Glycerol 3-phosphate; Hydrogen Ion; LPA(22:0/0:0); NAD; NADH; PA(22:0/a-13:0); Phosphate; TG(22:0/a-13:0/a-25:0); Water

Description
A triglyceride (TG, triacylglycerol, TAG, or triacylglyceride) is an ester derived from glycerol and three fatty acids. Triglycerides are the main constituents of body fat in humans and other animals, as well as vegetable fat. They are also present in the blood to enable the bidirectional transference of adipose fat and blood glucose from the liver, and are a major component of human skin oils (Wikipedia). De novo biosynthesis of triglycerides is also known as the phosphatidic acid pathway, and it is mainly associated with the liver and adipose tissue. All membrane-localized enzymes are coloured dark green in the image. First, dihydroxyacetone phosphate (or glycerone phosphate) from glycolysis is used by the cytosolic enzyme glycerol-3-phosphate dehydrogenase [NAD(+)] to synthesize sn-glycerol 3-phosphate. Second, the mitochondrial outer membrane enzyme glycerol-3-phosphate acyltransferase esterifies an acyl-group to the sn-1 position of sn-glycerol 3-phosphate to form 1-acyl-sn-glycerol 3-phosphate (lysophosphatidic acid or LPA). The next three steps are localized to the endoplasmic reticulum membrane. The enzyme 1-acyl-sn-glycerol-3-phosphate acyltransferase converts LPA into phosphatidic acid (1,2-diacyl-sn-glycerol 3-phosphate) by esterifying an acyl-group to the sn-2 position of the glycerol backbone. Next, magnesium-dependent phosphatidate phosphatase catalyzes the conversion of phosphatidic acid into diacylglycerol. Last, the enzyme diacylglycerol O-acyltransferase synthesizes triacylglycerol from diacylglycerol and a fatty acyl-CoA.